Reactions with no subsystem in an organism or community that the file does not name
Subsystem of BC04_20 (blhansen/GEM_method_review), a genome-scale metabolic model of an organism or community that the file does not name. It holds 42 reactions and 57 genes.

1. Hydroxymethylglutaryl CoA synthase (ir) (HMGCOASi)
   acetoacetyl-CoA(4-) + acetyl-CoA(4-) + water → coenzyme A(4-) + proton + (3S)-3-hydroxy-3-methylglutaryl-CoA  (cytoplasm)
   Genes: HGNC:5007

2. R group phosphotase 3 (R_group_phosphotase_3)
   fatty acid anion + ATP(4-) + coenzyme A(4-) + 4 proton → fatty acyl-CoA + AMP(2-) + diphosphate(3-)  (cytoplasm)

3. nicotinamide-nucleotide adenylyltransferase (NMNATr)
   ATP(4-) + proton + NMN(-) ⇌ NAD(1-) + diphosphate(3-)  (cytoplasm)
   Genes: HGNC:16789 or HGNC:20989

4. alcohol dehydrogenase (L-1,2-propanediol) (ALCD21_L)
   (S)-propane-1,2-diol + NAD(1-) → proton + (S)-lactaldehyde + NADH(2-)  (cytoplasm)
   Genes: HGNC:16354 or (HGNC:249 and HGNC:250) or (HGNC:249 and HGNC:251) or HGNC:249 or (HGNC:250 and HGNC:251) or HGNC:250 or HGNC:251 or HGNC:252 or HGNC:253 or HGNC:255 or HGNC:256 or HGNC:28697

5. glutathione:NAD+ oxidoreductase Glutamate metabolism EC:1.8.1.7 (r0021)
   2 glutathionate(1-) + NAD(1-) ⇌ glutathione disulfide(2-) + proton + NADH(2-)  (cytoplasm)
   Genes: HGNC:4623

6. p-cumic alcohol:NAD+ oxidoreductase Glycine, serine and threonine metabolism EC:1.2.1.8 (r0552)
   betaine aldehyde + water + NAD(1-) ⇌ glycine betaine + 2 proton + NADH(2-)  (cytoplasm)
   Genes: HGNC:877

7. p-Cumic alcohol:NADP+ oxidoreductase Glycine, serine and threonine metabolism EC:1.2.1.8 (r0553)
   betaine aldehyde + water + NADP(3-) ⇌ glycine betaine + 2 proton + NADPH(4-)  (cytoplasm)
   Genes: HGNC:877

8. 2-Oxopropanal:NADP+ oxidoreductase Pyruvate metabolism EC:1.2.1.49 (r0055)
   water + methylglyoxal + NADP(3-) ⇌ 2 proton + NADPH(4-) + pyruvate  (cytoplasm)

9. Hydroxymethylglutaryl CoA reductase (ir) in cytosol (HMGCOARc)
   2 proton + (3S)-3-hydroxy-3-methylglutaryl-CoA + 2 NADPH(4-) → coenzyme A(4-) + (R)-mevalonate + 2 NADP(3-)  (cytoplasm)
   Genes: HGNC:5006

10. L-Serine:pyruvate aminotransferase Glycine, serine and threonine metabolism EC:2.6.1.51 (r0160)
   pyruvate + L-serine → L-alanine + 3-hydroxypyruvate  (cytoplasm)
   Genes: HGNC:341

11. (S)-Methylmalonate semialdehyde:NAD+ oxidoreductase Valine, leucine and isoleucine degradation EC:1.2.1.3 (r0642)
   2-methyl-3-oxopropanoate + water + NAD(1-) ⇌ methylmalonic acid + 2 proton + NADH(2-)  (cytoplasm)
   Genes: HGNC:403 or HGNC:404 or HGNC:407 or HGNC:412 or HGNC:877

12. 2-Aminomuconate semialdehyde:NAD+ 6-oxidoreductase Tryptophan metabolism EC:1.2.1.32 (r0645)
   2-aminomuconate 6-semialdehyde(1-) + water + NAD(1-) ⇌ 2-aminomuconate(2-) + 2 proton + NADH(2-)  (cytoplasm)

13. 5-Hydroxyindoleacetaldehyde:NAD+ oxidoreductase Tryptophan metabolism EC:1.2.1.3 (r0758)
   (5-hydroxyindol-3-yl)acetaldehyde + water + NAD(1-) ⇌ (5-hydroxyindol-3-yl)acetic acid + 2 proton + NADH(2-)  (cytoplasm)
   Genes: HGNC:403 or HGNC:407 or HGNC:412 or HGNC:877

14. RE3347 (RE3347C)
   FAD + proton + NADH(2-) ⇌ FADH2(2-) + NAD(1-)  (cytoplasm)

15. L-2-Aminoadipate-6-semialdehyde:NAD+ 6-oxidoreductase Lysine degradation EC:1.2.1.31 (r0594)
   L-allysine + water + NAD(1-) → L-2-aminoadipate(1-) + 2 proton + NADH(2-)  (cytoplasm)
   Genes: HGNC:877

16. Hydroxymethylglutaryl CoA synthase (ir) (HMGCOASim)
   acetoacetyl-CoA(4-) + acetyl-CoA(4-) + water → coenzyme A(4-) + proton + (3S)-3-hydroxy-3-methylglutaryl-CoA  (mitochondrion)
   Genes: HGNC:5008

17. Octanoyl-CoA:acetyl-CoA C-acyltransferase Fatty acid elongation in mitochondria / Fatty acid metabolism EC:2.3.1.16 (r0634)
   acetyl-CoA(4-) + octanoyl-CoA(4-) ⇌ 3-oxodecanoyl-CoA + coenzyme A(4-)  (mitochondrion)
   Genes: HGNC:83 or (HGNC:4801 and HGNC:4803)

18. (S)-Hydroxydecanoyl-CoA:NAD+ oxidoreductase Fatty acid elongation in mitochondria / Fatty acid metabolism EC:1.1.1.35 EC:1.1.1.211 (r0726)
   (S)-3-hydroxydecanoyl-CoA(4-) + NAD(1-) ⇌ 3-oxodecanoyl-CoA + proton + NADH(2-)  (mitochondrion)
   Genes: HGNC:4799 or (HGNC:4801 and HGNC:4803)

19. glutamate dehydrogenase (NAD) (mitochondrial) (GLUDxm)
   L-glutamate(1-) + water + NAD(1-) ⇌ 2-oxoglutarate(2-) + proton + NADH(2-) + ammonium  (mitochondrion)
   Genes: HGNC:4335 or HGNC:4336

20. L-Alanine:2-oxoglutarate aminotransferase Glutamate metabolism / Alanine and aspartate metabolism EC:2.6.1.2 (r0081)
   2-oxoglutarate(2-) + L-alanine ⇌ L-glutamate(1-) + pyruvate  (mitochondrion)
   Genes: HGNC:18062 or HGNC:4552

21. glutathione:NAD+ oxidoreductase Glutamate metabolism EC:1.8.1.7 (r0022)
   2 glutathionate(1-) + NAD(1-) ⇌ glutathione disulfide(2-) + proton + NADH(2-)  (mitochondrion)
   Genes: HGNC:4623

22. 4-aminobutanal:NAD+ 1-oxidoreductase; 4-aminobutyraldehyde:NAD+ oxidoreductase Urea cycle and metabolism of amino groups / beta-Alanine metabolism EC:1.2.1.3 EC:1.2.1.19 (r0549)
   4-ammoniobutanal + water + NAD(1-) ⇌ gamma-aminobutyric acid + 2 proton + NADH(2-)  (mitochondrion)
   Genes: HGNC:403 or HGNC:404 or HGNC:407 or HGNC:412 or HGNC:877

23. 4-Aminobutyraldehyde:NAD+ oxidoreductase Urea cycle and metabolism of amino groups EC:1.2.1.3 (r0464)
   4-ammoniobutanal + water + NADP(3-) ⇌ gamma-aminobutyric acid + 2 proton + NADPH(4-)  (mitochondrion)
   Genes: HGNC:403 or HGNC:404 or HGNC:407 or HGNC:412 or HGNC:877

24. 5,6,7,8-Tetrahydrofolate:NADP+ oxidoreductase One carbon pool by folate / Folate biosynthesis EC:1.5.1.3 (r0226)
   dihydrofolate(2-) + proton + NADPH(4-) → NADP(3-) + (6S)-5,6,7,8-tetrahydrofolate(2-)  (mitochondrion)

25. Glycerol:NADP+ oxidoreductase Glycerolipid metabolism EC:1.1.1.72 EC:1.1.1.2 (r0246), EC 1.1.1.21, 1.1.1.372
   glycerol + NADP(3-) → D-glyceraldehyde + proton + NADPH(4-)  (mitochondrion)
   Genes: HGNC:380 or HGNC:381

26. D-Glyceraldehyde:NAD+ oxidoreductase Glycerolipid metabolism EC:1.2.1.3 (r0393)
   D-glyceraldehyde + water + NAD(1-) → D-glycerate + 2 proton + NADH(2-)  (mitochondrion)
   Genes: HGNC:403 or HGNC:404 or HGNC:407 or HGNC:412 or HGNC:877

27. ATP:(R)-glycerate 3-phosphotransferase Glycine, serine and threonine metabolism EC:2.7.1.31 (r0340)
   ATP(4-) + D-glycerate → 3-phosphonato-D-glycerate(3-) + ADP(3-) + proton  (mitochondrion)
   Genes: HGNC:24247

28. carnitine O-hexanoyl transferase (C60CPT2)
   O-hexanoylcarnitine + coenzyme A(4-) → (R)-carnitine + hexanoyl-CoA(4-)  (mitochondrion)
   Genes: HGNC:2330

29. Fe(II):oxygen oxidoreductase Porphyrin and chlorophyll metabolism EC:1.16.3.1 (r0016)
   4 iron(2+) + 4 proton + dioxygen → 4 iron(3+) + 2 water  (extracellular space)
   Genes: HGNC:17345 or (HGNC:2295 and HGNC:3976 and HGNC:3999) or HGNC:2295

30. gamma-glutamyltranspeptidase Glutathione metabolism EC:3.4.11.4 (r0129)
   glutathionate(1-) + water ⇌ L-cysteinylglycine + L-glutamate(1-)  (cytoplasm)
   Genes: HGNC:4250 or HGNC:4251 or HGNC:4260 or HGNC:26891 or HGNC:4259 or HGNC:16437 or HGNC:18596 or HGNC:33426

31. gamma-glutamyltranspeptidase Glutathione metabolism EC:3.4.11.4 (r0130)
   glutathionate(1-) + water ⇌ L-cysteinylglycine + L-glutamate(1-)  (extracellular space)
   Genes: HGNC:4250 or HGNC:4251 or HGNC:4260 or HGNC:26891 or HGNC:4259 or HGNC:16437 or HGNC:18596 or HGNC:33426

32. UTP:Sedoheptulose 7-phosphate 1-phosphotransferase EC:2.7.1.11 (r0409)
   sedoheptulose 7-phosphate(2-) + UTP(4-) ⇌ sedoheptulose 1,7-bisphosphate(4-) + proton + UDP(3-)  (cytoplasm)

33. Sedoheptulose 1,7-bisphosphate D-glyceraldehyde-3-phosphate-lyase Carbon fixation EC:4.1.2.13 (r0407)
   sedoheptulose 1,7-bisphosphate(4-) ⇌ glycerone phosphate(2-) + D-erythrose 4-phosphate(2-)  (cytoplasm)
   Genes: HGNC:414 or HGNC:417 or HGNC:418

34. Galactosylglycerol galactohydrolase Galactose metabolism EC:3.2.1.22 EC:3.2.1.23 (r0627)
   3-O-beta-D-galactosyl-sn-glycerol + water ⇌ D-galactose + glycerol  (extracellular space)
   Genes: HGNC:4296

35. Propanoyl-CoA:(acceptor) 2,3-oxidoreductase beta-Alanine metabolism EC:1.3.3.6 EC:1.3.99.3 (r0683)
   propionyl-CoA(4-) + coenzyme Q10 → acryloyl-CoA(4-) + ubiquinol-10  (mitochondrion)

36. 2-Amino-4-hydroxy-6-(erythro-1,2,3-trihydroxypropyl) dihydropteridine triphosphate phosphohydrolase (alkaline optimum) Folate biosynthesis EC:3.1.3.1 (r0707)
   7,8-dihydroneopterin 3'-triphosphate(4-) + 3 water ⇌ 7,8-dihydroneopterin + 2 proton + 3 hydrogenphosphate  (extracellular space)
   Genes: HGNC:438

37. Uroporphyrinogen I carboxy-lyase Porphyrin and chlorophyll metabolism EC:4.1.1.37 (r0774)
   uroporphyrinogen I(8-) + 4 proton ⇌ coproporphyrinogen I(4-) + 4 carbon dioxide  (extracellular space)
   Genes: HGNC:12591

38. Lanosterol,NADPH:oxygen oxidoreductase (14-methyl cleaving) Biosynthesis of steroids EC:1.14.13.70 (r0781)
   2 proton + lanosterol + 3 NADPH(4-) + 3 dioxygen ⇌ 4,4-dimethyl-5alpha-cholesta-8,14,24-trien-3beta-ol + formate + 4 water + 3 NADP(3-)  (endoplasmic reticulum)
   Genes: HGNC:2649

39. dUTP:uridine 5-phosphotransferase Pyrimidine metabolism EC:2.7.1.48 (r1156)
   dUTP + uridine ⇌ dUDP(3-) + proton + UMP(2-)  (cytoplasm)
   Genes: HGNC:12562 or HGNC:14859 or HGNC:15938

40. RE1796 (RE1796R)
   20-hydroxycholesterol + NAD(1-) ⇌ proton + NADH(2-) + 7alpha-hydroxycholest-4-en-3-one  (endoplasmic reticulum)
   Genes: HGNC:18324

41. RE3136 (RE3136C)
   5alpha-cholest-8-en-3beta-ol ⇌ 5alpha-cholest-7-en-3beta-ol  (cytoplasm)
   Genes: HGNC:3133

42. glycerophosphate shuttle for trasnfer of reducing equivalents (GLYC3PFADm)
   FAD + sn-glycerol 3-phosphate(2-) → glycerone phosphate(2-) + FADH2(2-)  (mitochondrion)